One subsystem of AGORA2 Escherichia coli KTE76, a genome-scale metabolic model of Escherichia coli KTE76, version 2.01: 6 reactions and 15 genes.

- NAD+ + All-trans-Retinol ⇌ H+ + NADH + All-trans-Retinal in the cytosol. Retinol Dehydrogenase (All-Trans) (EC 1.1.1.1, 1.1.1.105), encoded by A1UO_RS18215 or A1UO_RS23070 or WP_001519241.1 or A1UO_RS05980 or A1UO_RS16935 or WP_001058802.1 or WP_000645196.1 or A1UO_RS02095 or WP_000135343.1 or WP_001362455.1.
- H2O + NAD+ + All-trans-Retinal → 2 H+ + NADH + all-trans-retinoate in the cytosol. Retinal Dehydrogenase (EC 1.2.1.36), encoded by WP_001551070.1 or A1UO_RS17375.
- All-trans-Retinol ⇌ 11-cis-retinol in the cytosol. Retinol Isomerase (11-Cis) (EC 5.2.1.7), encoded by WP_001216325.1.
- Palmitoyl-CoA (n-C16:0CoA) + 11-cis-retinol ⇌ 11-Cis-Retinyl-Palmitate + CoA in the cytosol. Long-Chain-Alcohol O-Fatty-Acyltransferase (EC 2.3.1.75, 2.3.1.76, 2.3.1.135), encoded by WP_000086716.1 or A1UO_RS12810.
- Acyl coenzyme A + All-trans-Retinol ⇌ Retinyl Ester + CoA + H+ in the cytosol. Acyl-CoA:retinol O-acyltransferase, encoded by A1UO_RS12810 or WP_000086716.1.
- 9-cis-Retinal + H2O + NAD+ ⇌ 9-cis-retinoate + 2 H+ + NADH in the cytosol. retinal:NAD+ oxidoreductase, encoded by WP_001551070.1 or A1UO_RS17375.

Subsystem: Vitamin A metabolism